A KEGG organism pathway
Organism: Francisella philomiragia O#319-067 (Prokaryotes > Bacteria > other Gammaproteobacteria > Francisella)
Projected from a reference pathway through KEGG orthologs, so not all of it need apply to this organism.

[Reaction sequence 1 (genes listed for only part of it)]
(1) Tetrahydrofolate <=> 5,10-Methylenetetrahydrofolate. 5,10-Methylenetetrahydrofolate + Glycine + H2O <=> Tetrahydrofolate + L-Serine (R00945, EC 2.1.2.1). Catalysed by glycine hydroxymethyltransferase: KU46_1884.
(2) 5,10-Methylenetetrahydrofolate <=> 5,10-Methenyltetrahydrofolate. 5,10-Methylenetetrahydrofolate + NADP+ <=> 5,10-Methenyltetrahydrofolate + NADPH (R01220, EC 1.5.1.5). Catalysed by methylenetetrahydrofolate dehydrogenase (NADP+) / methenyltetrahydrofolate cyclohydrolase: folD (KU46_942).
(3) 5,10-Methenyltetrahydrofolate <=> 10-Formyltetrahydrofolate. 5,10-Methenyltetrahydrofolate + H2O <=> 10-Formyltetrahydrofolate + H+ (R01655, EC 3.5.4.9). Catalysed by methylenetetrahydrofolate dehydrogenase (NADP+) / methenyltetrahydrofolate cyclohydrolase: folD.
(4) 10-Formyltetrahydrofolate <=> Tetrahydrofolate. Reaction R00943. No gene is listed for this step.

[Further reactions]
  Betaine => N,N-Dimethylglycine. Betaine + L-Homocysteine <=> N,N-Dimethylglycine + L-Methionine (R02821, EC 2.1.1.5). Catalysed by betaine-homocysteine S-methyltransferase: KU46_649.
  L-Methionine => S-Adenosyl-L-methionine. Orthophosphate + Diphosphate + S-Adenosyl-L-methionine <=> ATP + L-Methionine + H2O (R00177, EC 2.5.1.6). Catalysed by S-adenosylmethionine synthetase: metK (KU46_267).
  Tetrahydrofolate <=> 5,10-Methylenetetrahydrofolate. [Protein]-S8-aminomethyldihydrolipoyllysine + Tetrahydrofolate <=> Dihydrolipoylprotein + 5,10-Methylenetetrahydrofolate + Ammonia (R04125, EC 2.1.2.10). Catalysed by glycine cleavage system T protein (aminomethyltransferase): gcvT (KU46_1036).
  5,10-Methylenetetrahydrofolate <=> Dihydrofolate. dUMP + 5,10-Methylenetetrahydrofolate <=> Dihydrofolate + dTMP (R02101, EC 2.1.1.45). Catalysed by thymidylate synthase: thyA (KU46_1876).
  Dihydrofolate <=> Tetrahydrofolate. Tetrahydrofolate + NAD+ <=> Dihydrofolate + NADH + H+ (R00936, EC 1.5.1.3). Catalysed by dihydrofolate reductase: dfrA (KU46_753).
  Dihydrofolate <=> Tetrahydrofolate. Tetrahydrofolate + NADP+ <=> Dihydrofolate + NADPH + H+ (R00939, EC 1.5.1.3). Catalysed by dihydrofolate reductase: dfrA.
  5,10-Methenyltetrahydrofolate => Folinic acid. Folinic acid <=> 5,10-Methenyltetrahydrofolate + H2O (R02300, EC 2.1.2.10). Catalysed by glycine cleavage system T protein (aminomethyltransferase): gcvT.
  Folinic acid => 5,10-Methenyltetrahydrofolate. ATP + Folinic acid + H+ <=> ADP + Orthophosphate + 5,10-Methenyltetrahydrofolate (R02301, EC 6.3.3.2). Catalysed by 5-formyltetrahydrofolate cyclo-ligase: KU46_1867.
  5,10-Methenyltetrahydrofolate => Tetrahydrofolate. 5'-Phosphoribosylglycinamide + 5,10-Methenyltetrahydrofolate + H2O <=> 5'-Phosphoribosyl-N-formylglycinamide + Tetrahydrofolate (R04326, EC 2.1.2.2). Catalysed by phosphoribosylglycinamide formyltransferase 1: purN (KU46_945).
  10-Formyltetrahydrofolate => Tetrahydrofolate. 10-Formyltetrahydrofolate + H2O <=> Formate + Tetrahydrofolate (R00944, EC 3.5.1.10). Catalysed by formyltetrahydrofolate deformylase: purU (KU46_1165).
  10-Formyltetrahydrofolate <=> Tetrahydrofolate. 10-Formyltetrahydrofolate + 5'-Phosphoribosylglycinamide <=> Tetrahydrofolate + 5'-Phosphoribosyl-N-formylglycinamide (R04325, EC 2.1.2.2). Catalysed by phosphoribosylglycinamide formyltransferase 1: purN.
  10-Formyltetrahydrofolate <=> Tetrahydrofolate. 10-Formyltetrahydrofolate + 1-(5'-Phosphoribosyl)-5-amino-4-imidazolecarboxamide <=> Tetrahydrofolate + 1-(5'-Phosphoribosyl)-5-formamido-4-imidazolecarboxamide (R04560, EC 2.1.2.3). Catalysed by phosphoribosylaminoimidazolecarboxamide formyltransferase / IMP cyclohydrolase: purH (KU46_703).
  Folate => Tetrahydrofolate. Tetrahydrofolate + 2 NAD+ <=> Folate + 2 NADH + 2 H+ (R00937, EC 1.5.1.3). Catalysed by dihydrofolate reductase: dfrA.
  Folate => Tetrahydrofolate. Tetrahydrofolate + 2 NADP+ <=> Folate + 2 NADPH + 2 H+ (R00940, EC 1.5.1.3). Catalysed by dihydrofolate reductase: dfrA.
  Folate <=> Dihydrofolate. Dihydrofolate + NAD+ <=> Folate + NADH + H+ (R02235, EC 1.5.1.3). Catalysed by dihydrofolate reductase: dfrA.
  Folate <=> Dihydrofolate. Dihydrofolate + NADP+ <=> Folate + NADPH + H+ (R02236, EC 1.5.1.3). Catalysed by dihydrofolate reductase: dfrA.

[Other genes on the map]
  KU46_1038: cys/Met metabolism PLP-dependent enzyme family protein [K00282; EC 1.4.4.2]
  KU46_1039: beta-eliminating lyase family protein [K00283; EC 1.4.4.2]
  lpdA (KU46_126): dihydrolipoyl dehydrogenase [K00382; EC 1.8.1.4]
  gcvH (KU46_1037): glycine cleavage system H protein [K02437]
  gcvH (KU46_1267): glycine cleavage system H protein [K02437]

This pathway is One carbon pool by folate - Francisella philomiragia O#319-067.
KEGG pathway fpx00670
Class: Metabolism > Metabolism of cofactors and vitamins

[Modules complete in this genome]
  Glycine cleavage system (M00621)
